One subsystem of Lactobacillus brevis subsp. gravesensis ATCC 27305 (Tjmoutinho/Lactobacillus), a genome-scale metabolic model of Levilactobacillus brevis subsp. gravesensis: 13 reactions and 2 genes.
The model file names no subsystems; reactions are grouped by the subsystem or pathway that their identifiers have in BiGG, VMH, KEGG or MetaCyc, so a group may be only a fragment of its pathway.

reaction | equation | compartment | EC | gene rule | PMID
(S)-3-Hydroxyhexadecanoyl-CoA:NAD+ oxidoreductase | NAD + (S)-3-Hydroxyhexadecanoyl-CoA ⇌ NADH + H+ + 3-Oxopalmitoyl-CoA | cytosol | 1.1.1.211, 1.1.1.35 | 525310_._3_._peg_._1113 or 525310_._3_._peg_._1113 | -
myristoyl-CoA:acetylCoA C-myristoyltransferase | Acetyl-CoA + Myristoyl-CoA ⇌ CoA + 3-Oxopalmitoyl-CoA | cytosol | 2.3.1.155, 2.3.1.16 | 525310_._3_._peg_._2 | -
Hexanoyl-CoA:acetyl-CoA C-acyltransferase | Acetyl-CoA + Hexanoyl-CoA ⇌ CoA + 3-Oxooctanoyl-CoA | cytosol | 2.3.1.16 | 525310_._3_._peg_._2 | -
(S)-Hydroxyoctanoyl-CoA:NAD+ oxidoreductase | NAD + (S)-Hydroxyoctanoyl-CoA ⇌ NADH + H+ + 3-Oxooctanoyl-CoA | cytosol | 1.1.1.211, 1.1.1.35 | 525310_._3_._peg_._1113 or 525310_._3_._peg_._1113 | -
(S)-3-Hydroxytetradecanoyl-CoA:NAD+ oxidoreductase | NAD + (S)-3-Hydroxytetradecanoyl-CoA ⇌ NADH + H+ + 3-Oxotetradecanoyl-CoA | cytosol | 1.1.1.211, 1.1.1.35 | 525310_._3_._peg_._1113 or 525310_._3_._peg_._1113 | -
Lauroyl-CoA:acetyl-CoA C-acyltransferase | Acetyl-CoA + Lauroyl-CoA ⇌ CoA + 3-Oxotetradecanoyl-CoA | cytosol | 2.3.1.16 | 525310_._3_._peg_._2 | -
(S)-Hydroxydecanoyl-CoA:NAD+ oxidoreductase | NAD + (S)-Hydroxydecanoyl-CoA ⇌ NADH + H+ + 3-Oxodecanoyl-CoA | cytosol | 1.1.1.211, 1.1.1.35 | 525310_._3_._peg_._1113 or 525310_._3_._peg_._1113 | -
Octanoyl-CoA:acetyl-CoA C-acyltransferase | Acetyl-CoA + Octanoyl-CoA ⇌ CoA + 3-Oxodecanoyl-CoA | cytosol | 2.3.1.16 | 525310_._3_._peg_._2 | -
Decanoyl-CoA:acetyl-CoA C-acyltransferase | Acetyl-CoA + Decanoyl-CoA ⇌ CoA + 3-Oxododecanoyl-CoA | cytosol | 2.3.1.16 | 525310_._3_._peg_._2 | -
(S)-3-Hydroxydodecanoyl-CoA:NAD+ oxidoreductase | NAD + (S)-3-Hydroxydodecanoyl-CoA ⇌ NADH + H+ + 3-Oxododecanoyl-CoA | cytosol | 1.1.1.211, 1.1.1.35 | 525310_._3_._peg_._1113 or 525310_._3_._peg_._1113 | -
(3S)-3-Hydroxyacyl-CoA:NAD+ oxidoreductase | NAD + (S)-3-Hydroxyacyl-CoA ⇌ NADH + H+ + 3-Oxoacyl-CoA | cytosol | 1.1.1.-, 1.1.1.211, 1.1.1.35 | 525310_._3_._peg_._1113 | -
(S)-Hydroxyhexanoyl-CoA:NAD+ oxidoreductase | NAD + (S)-Hydroxyhexanoyl-CoA ⇌ NADH + H+ + 3-Oxohexanoyl-CoA | cytosol | 1.1.1.211, 1.1.1.35 | 525310_._3_._peg_._1113 or 525310_._3_._peg_._1113 | -
butanoyl-CoA:acetyl-CoA C-butanoyltransferase | Acetyl-CoA + Butyryl-CoA ⇌ CoA + 3-Oxohexanoyl-CoA | cytosol | 2.3.1.16, 2.3.1.9 | 525310_._3_._peg_._2 or 525310_._3_._peg_._2 | -

Subsystem: Fatty acid elongation